Cardiolipin Biosynthesis CL(i-14:0/16:0/18:2(9Z,11Z)/i-21:0) (SMP0315650)

Organism: Mus musculus
Category: Metabolite Pathway / Metabolic

Description
Cardiolipin (CL) is an important component of the inner mitochondrial membrane where it constitutes about 20% of the total lipid composition. It is essential for the optimal function of numerous enzymes that are involved in mitochondrial energy metabolism (Wikipedia). Cardiolipin biosynthesis occurs mainly in the mitochondria, but there also exists an alternative synthesis route for CDP-diacylglycerol that takes place in the endoplasmic reticulum. This second route may supplement this pathway. All membrane-localized enzymes are coloured dark green in the image. First, dihydroxyacetone phosphate (or glycerone phosphate) from glycolysis is used by the cytosolic enzyme glycerol-3-phosphate dehydrogenase [NAD(+)] to synthesize sn-glycerol 3-phosphate. Second, the mitochondrial outer membrane enzyme glycerol-3-phosphate acyltransferase esterifies an acyl-group to the sn-1 position of sn-glycerol 3-phosphate to form 1-acyl-sn-glycerol 3-phosphate (lysophosphatidic acid or LPA). Third, the enzyme 1-acyl-sn-glycerol-3-phosphate acyltransferase converts LPA into phosphatidic acid (PA or 1,2-diacyl-sn-glycerol 3-phosphate) by esterifying an acyl-group to the sn-2 position of the glycerol backbone. PA is then transferred to the inner mitochondrial membrane to continue cardiolipin synthesis. Fourth, magnesium-dependent phosphatidate cytidylyltransferase catalyzes the conversion of PA into CDP-diacylglycerol. Fifth, CDP-diacylglycerol--glycerol-3-phosphate 3-phosphatidyltransferase synthesizes phosphatidylglycerophosphate (PGP). Sixth, phosphatidylglycerophosphatase and protein-tyrosine phosphatase dephosphorylates PGP to form phosphatidylglycerol (PG). Last, cardiolipin synthase catalyzes the synthesis of cardiolipin by transferring a phosphatidyl group from a second CDP-diacylglycerol to PG. It requires a divalent metal cation cofactor.

References
PMID 3027100, PMID 3755721, PMID 3015943, PMID 1721057, PMID 16682971, PMID 16141072